One subsystem of YL27 (AGStecher/OMM12-Resource), a genome-scale metabolic model of an organism or community that the file does not name: 5 reactions and 2 genes.

reaction | equation | compartment | EC | gene rule | PMID
Raffinose fructohydrolase | H2O + Melitose -> D-Fructose + Melibiose | cytosol | 3.2.1.26 | QQR09054_1 or QQR09059_1 | -
Stachyose fructohydrolase | H2O + Stachyose -> D-Fructose + Manninotriose | cytosol | 3.2.1.26 | QQR09054_1 or QQR09059_1 | -
Sucrose 6-phosphate fructohydrolase | H2O + 6-Phosphosucrose -> D-glucose-6-phosphate + D-Fructose | cytosol | 3.2.1.26 | QQR09054_1 or QQR09059_1 | -
sucrose alpha-glucohydrolase | H2O + Sucrose -> ALPHA-D-GLUCOSE + FRUCTOSE | cytosol | 3.2.1.26, 3.2.1.48 | QQR09054_1 or QQR09059_1 | -
R06102 | H2O + 6-Phosphosucrose -> FRUCTOSE + 6-O-phosphonato-alpha-D-glucopyranose | cytosol | 3.2.1.26 | QQR09054_1 or QQR09059_1 | -

Subsystem: inulin degradation